# De Novo Triacylglycerol Biosynthesis TG(21:0/8:0/22:0) (SMP0104665, PW105706)

Organism: Rattus norvegicus
Category: Metabolic

## Summary
A triglyceride (TG, triacylglycerol, TAG, or triacylglyceride) is an ester derived from glycerol and three fatty acids. Triglycerides are the main constituents of body fat in humans and other animals, as well as vegetable fat. They are also present in the blood to enable the bidirectional transference of adipose fat and blood glucose from the liver, and are a major component of human skin oils (Wikipedia). De novo biosynthesis of triglycerides is also known as the phosphatidic acid pathway, and it is mainly associated with the liver and adipose tissue. All membrane-localized enzymes are coloured dark green in the image. First, dihydroxyacetone phosphate (or glycerone phosphate) from glycolysis is used by the cytosolic enzyme glycerol-3-phosphate dehydrogenase [NAD(+)] to synthesize sn-glycerol 3-phosphate. Second, the mitochondrial outer membrane enzyme glycerol-3-phosphate acyltransferase esterifies an acyl-group to the sn-1 position of sn-glycerol 3-phosphate to form 1-acyl-sn-glycerol 3-phosphate (lysophosphatidic acid or LPA). The next three steps are localized to the endoplasmic reticulum membrane. The enzyme 1-acyl-sn-glycerol-3-phosphate acyltransferase converts LPA into phosphatidic acid (1,2-diacyl-sn-glycerol 3-phosphate) by esterifying an acyl-group to the sn-2 position of the glycerol backbone. Next, magnesium-dependent phosphatidate phosphatase catalyzes the conversion of phosphatidic acid into diacylglycerol. Last, the enzyme diacylglycerol O-acyltransferase synthesizes triacylglycerol from diacylglycerol and a fatty acyl-CoA.

## Proteins
Glycerol-3-phosphate dehydrogenase [NAD(+)] (Gpd1l, D3ZAP9); Glycerol-3-phosphate acyltransferase 2, mitochondrial (Gpat2, D3ZI76); 1-acylglycerol-3-phosphate O-acyltransferase 1; Lipin 2; Diacylglycerol O-acyltransferase 1 (Dgat1, Q9ERM3)

## Metabolites
Coenzyme A; DG(21:0/8:0/0:0); Dihydroxyacetone phosphate; Docosanoyl-CoA; Glycerol 3-phosphate; Heneicosanoyl-CoA; Hydrogen Ion; LPA(21:0/0:0); NAD; NADH; Octanoyl-CoA; PA(21:0/8:0); Phosphate; TG(21:0/8:0/22:0); Water

## Steps
1. NADH + Dihydroxyacetone phosphate + Hydrogen Ion => NAD + Glycerol 3-phosphate; catalysed by Glycerol-3-phosphate dehydrogenase [NAD(+)], cytoplasmic (Gpd1l)
2. Heneicosanoyl-CoA + Glycerol 3-phosphate => Coenzyme A + LPA(21:0/0:0); catalysed by Glycerol-3-phosphate acyltransferase 2, mitochondrial (Gpat2)
3. Transport: LPA(21:0/0:0) [Mitochondrial Outer Membrane] => LPA(21:0/0:0) [Endoplasmic Reticulum Membrane]
4. LPA(21:0/0:0) + Octanoyl-CoA => Coenzyme A + PA(21:0/8:0); catalysed by 1-acylglycerol-3-phosphate O-acyltransferase 1
5. Water + PA(21:0/8:0) => DG(21:0/8:0/0:0) + Phosphate; catalysed by Lipin 2
6. DG(21:0/8:0/0:0) + Docosanoyl-CoA => Coenzyme A + TG(21:0/8:0/22:0); catalysed by Diacylglycerol O-acyltransferase (Dgat1)

## Linked pathways
Glycolysis via Dihydroxyacetone phosphate